Cardiolipin Biosynthesis CL(i-14:0/a-15:0/18:0/i-19:0) (SMP0545213)

Organism: Bos taurus
Category: Metabolite Pathway / Metabolic
Propagated by homology from SMP0365068

Description:
Cardiolipin (CL) is an important component of the inner mitochondrial membrane where it constitutes about 20% of the total lipid composition. It is essential for the optimal function of numerous enzymes that are involved in mitochondrial energy metabolism (Wikipedia). Cardiolipin biosynthesis occurs mainly in the mitochondria, but there also exists an alternative synthesis route for CDP-diacylglycerol that takes place in the endoplasmic reticulum. This second route may supplement this pathway. All membrane-localized enzymes are coloured dark green in the image. First, dihydroxyacetone phosphate (or glycerone phosphate) from glycolysis is used by the cytosolic enzyme glycerol-3-phosphate dehydrogenase [NAD(+)] to synthesize sn-glycerol 3-phosphate. Second, the mitochondrial outer membrane enzyme glycerol-3-phosphate acyltransferase esterifies an acyl-group to the sn-1 position of sn-glycerol 3-phosphate to form 1-acyl-sn-glycerol 3-phosphate (lysophosphatidic acid or LPA). Third, the enzyme 1-acyl-sn-glycerol-3-phosphate acyltransferase converts LPA into phosphatidic acid (PA or 1,2-diacyl-sn-glycerol 3-phosphate) by esterifying an acyl-group to the sn-2 position of the glycerol backbone. PA is then transferred to the inner mitochondrial membrane to continue cardiolipin synthesis. Fourth, magnesium-dependent phosphatidate cytidylyltransferase catalyzes the conversion of PA into CDP-diacylglycerol. Fifth, CDP-diacylglycerol--glycerol-3-phosphate 3-phosphatidyltransferase synthesizes phosphatidylglycerophosphate (PGP). Sixth, phosphatidylglycerophosphatase and protein-tyrosine phosphatase dephosphorylates PGP to form phosphatidylglycerol (PG). Last, cardiolipin synthase catalyzes the synthesis of cardiolipin by transferring a phosphatidyl group from a second CDP-diacylglycerol to PG. It requires a divalent metal cation cofactor.

Reactions among these elements:
1. Dihydroxyacetone phosphate + NADH => Glycerol 3-phosphate + NAD; enzyme: Glycerol-3-phosphate dehydrogenase [NAD(+)], cytoplasmic (GPD1)
2. Isotetradecanoyl-CoA + Glycerol 3-phosphate => Coenzyme A + LysoPA(i-14:0/0:0); enzyme: Glycerol-3-phosphate acyltransferase
3. LysoPA(i-14:0/0:0) + Anteisopentadecanoyl-CoA => PA(i-14:0/a-15:0) + Coenzyme A; enzyme: 1-Acyl-sn-glycerol-3-phosphate acyltransferase epsilon
4. Cytidine triphosphate + PA(i-14:0/a-15:0) => Pyrophosphate + CDP-DG(i-14:0/a-15:0); enzyme: Phosphatidate cytidylyltransferase 2
5. CDP-DG(i-14:0/a-15:0) + Glycerol 3-phosphate => PGP(i-14:0/a-15:0) + Cytidine monophosphate; enzyme: CDP-diacylglycerol--glycerol-3-phosphate 3-phosphatidyltransferase, mitochondrial

Proteins:
Glycerol-3-phosphate dehydrogenase [NAD(+)], cytoplasmic (GPD1, Q5EA88); Glycerol-3-phosphate dehydrogenase [NAD(+)], cytoplasmic (GPD1, Q2HJE6); Phosphatidate cytidylyltransferase 2 (CDS2, A0JNC1); CDP-diacylglycerol--glycerol-3-phosphate 3-phosphatidyltransferase, mitochondrial (PGS1, Q2KJ28); Glycerol-3-phosphate acyltransferase; 1-Acyl-sn-glycerol-3-phosphate acyltransferase epsilon; Phosphatidylglycerophosphatase and protein-tyrosine phosphatase 1; Cardiolipin synthase

Genes in the diagram:
GPAM, AGPAT4, PTPMT1, CRLS1

Metabolites:
Anteisopentadecanoyl-CoA; CDP-DG(i-14:0/a-15:0); Coenzyme A; Cytidine monophosphate; Cytidine triphosphate; Dihydroxyacetone phosphate; Glycerol 3-phosphate; Hydrogen Ion; Isotetradecanoyl-CoA; LysoPA(i-14:0/0:0); NAD; NADH; PA(i-14:0/a-15:0); PG(16:0/16:0); PGP(i-14:0/a-15:0); Phosphate; Pyrophosphate; Water

References:
PMID 16305752, PMID 16276094, PMID 19393038